A KEGG organism pathway
Organism: Microbulbifer sp. GL-2 (Prokaryotes > Bacteria > other Gammaproteobacteria > Microbulbifer)
Projected from a reference pathway through KEGG orthologs, so not all of it need apply to this organism.

Reactions:
  L-Glutamate => L-Glutamyl 5-phosphate. ATP + L-Glutamate <=> ADP + L-Glutamyl 5-phosphate (R00239, EC 2.7.2.11). Catalysed by glutamate 5-kinase: proB (GL2_07950).
  L-Glutamyl 5-phosphate => L-Glutamate 5-semialdehyde. L-Glutamate 5-semialdehyde + Orthophosphate + NADP+ <=> L-Glutamyl 5-phosphate + NADPH + H+ (R03313, EC 1.2.1.41). Catalysed by glutamate-5-semialdehyde dehydrogenase: proA (GL2_22150).

Name of this pathway: Carbapenem biosynthesis - Microbulbifer sp. GL-2
KEGG pathway micz00332
Class: Metabolism > Biosynthesis of other secondary metabolites

Carbapenems are broad-spectrum beta-lactam antibiotics, which are often considered as the antibiotics of last resort. A naturally occurring carbapenem, thienamycin, was first discovered in Streptomyces cattleya. This diagram shows how a simple carbapenem, carbapenem-3-carboxylate, is synthesized from malonyl-CoA and pyrroline-5-carboxylate. For structurally complex carbapenems, such as thienamycin, olivanic acid, epi-thienamycin and carbapenems of the OA-6129 group, uncertainty remains about the mechanism and timing for the inversion of the C-5 carbapenam bridgehead, the desaturation of the C-2/C-3 bond and the attachment of the C-2 and C-6 side chains.
